One subsystem of Male whole body metabolic reconstruction, Harvey. (Digital-Metabolic-Twin-Centre/gpuGEM), a genome-scale metabolic model of Homo sapiens: 47122 reactions and 439 genes (part 149 of 230).
The model file names no subsystems; reactions are grouped by the subsystem or pathway that their identifiers have in BiGG, VMH, KEGG or MetaCyc, so a group may be only a fragment of its pathway.

reaction | equation | compartment | EC | gene rule | PMID
(continued) ATP5PD and ATP5PF and ATP5MF and ATP5ME and ATP5PB) or (ATP5MG and NSF and ATP5MC1 and ATP5MF and ATP5PD and ATP5PF and ATP5ME and ATP5PB) or (ATP5MG and NSF and ATP5PD and ATP5PF and ATP5MC2 and ATP5PB and ATP5MF and ATP5ME) or (NSF and ATP5MF and ATP5PB and ATP5PD and ATP5PF and ATP5ME and ATP5MC3 and ATP5MG) or (ATP5MG and ATP5MC2 and NSF and ATP5PD and ATP5MF and ATP5PB and ATP5PF and ATP5ME) or (NSF and ATP5MF and ATP5PB and ATP5PD and ATP5ME and ATP5MC3 and ATP5MG and ATP5PF) or (ATP5MC2 and NSF and ATP5PB and ATP5PD and ATP5ME and ATP5MG and ATP5MF and ATP5PF) or (ATP5MC3 and NSF and ATP5MF and ATP5PB and ATP5PD and ATP5ME and ATP5MG and ATP5PF) or (NSF and ATP5PD and ATP5PF and ATP5ME and ATP5MC3 and ATP5PB and ATP5MG and ATP5MF) or (NSF and ATP5PB and ATP5PF and ATP5PD and ATP5ME and ATP5MC3 and ATP5MG and ATP5MF) or (ATP5MG and NSF and ATP5PD and ATP5MF and ATP5PB and ATP5PF and ATP5MC1 and ATP5ME) or (NSF and ATP5MF and ATP5PB and ATP5PD and ATP5MC1 and ATP5ME and ATP5MG and ATP5PF) or (NSF and ATP5MF and ATP5PB and ATP5PD and ATP5ME and ATP5MG and ATP5PF and ATP5MC3) or (ATP5MG and NSF and ATP5PD and ATP5PF and ATP5MC2 and ATP5MF and ATP5ME and ATP5PB) or (ATP5MG and NSF and ATP5MC1 and ATP5MF and ATP5PB and ATP5PD and ATP5PF and ATP5ME) or (ATP5MG and ATP5MC2 and NSF and ATP5PD and ATP5PF and ATP5MF and ATP5ME and ATP5PB) or (NSF and ATP5PB and ATP5PD and ATP5PF and ATP5ME and ATP5MG and ATP5MC2 and ATP5MF) or (ATP5MG and NSF and ATP5PD and ATP5MF and ATP5PF and ATP5MC2 and ATP5PB and ATP5ME) or (ATP5MC3 and NSF and ATP5PD and ATP5ME and ATP5PB and ATP5MG and ATP5MF and ATP5PF) or (ATP5MG and ATP5MC2 and NSF and ATP5PD and ATP5MF and ATP5PF and ATP5PB and ATP5ME) or (NSF and ATP5PB and ATP5PD and ATP5ME and ATP5MG and ATP5MF and ATP5MC3 and ATP5PF) or (ATP5MC2 and NSF and ATP5PB and ATP5PD and ATP5PF and ATP5ME and ATP5MG and ATP5MF) or (ATP5MG and NSF and ATP5PD and ATP5MF and ATP5PF and ATP5MC3 and ATP5ME and ATP5PB) or (NSF and ATP5PB and ATP5PD and ATP5ME and ATP5MG and ATP5PF and ATP5MC3 and ATP5MF) or (ATP5MG and NSF and ATP5PD and ATP5MF and ATP5PB and ATP5PF and ATP5ME and ATP5MC3) or (ATP5MG and NSF and ATP5PD and ATP5MF and ATP5PB and ATP5PF and ATP5ME and ATP5MC3) or (ATP5MC3 and NSF and ATP5PB and ATP5PD and ATP5ME and ATP5MG and ATP5PF and ATP5MF) or (ATP5MC3 and ATP5MG and NSF and ATP5PD and ATP5MF and ATP5PB and ATP5PF and ATP5ME) or (NSF and ATP5PB and ATP5PD and ATP5MC1 and ATP5ME and ATP5MG and ATP5MF and ATP5PF) or (ATP5MG and NSF and ATP5PD and ATP5MF and ATP5MC3 and ATP5PF and ATP5ME and ATP5PB) or (NSF and ATP5PD and ATP5PF and ATP5ME and ATP5MC3 and ATP5PB and ATP5MG and ATP5MF) or (ATP5MG and NSF and ATP5PD and ATP5MF and ATP5PB and ATP5MC3 and ATP5PF and ATP5ME) or (ATP5MG and NSF and ATP5PD and ATP5PF and ATP5MF and ATP5ME and ATP5MC3 and ATP5PB) or (NSF and ATP5PB and ATP5PD and ATP5ME and ATP5MC3 and ATP5MG and ATP5MF and ATP5PF) or (ATP5MG and ATP5MC2 and NSF and ATP5PD and ATP5PB and ATP5PF and ATP5MF and ATP5ME) or (NSF and ATP5PF and ATP5PB and ATP5PD and ATP5MC1 and ATP5ME and ATP5MG and ATP5MF) or (ATP5MC3 and NSF and ATP5PD and ATP5PF and ATP5ME and ATP5PB and ATP5MG and ATP5MF) or (ATP5MG and ATP5MC2 and NSF and ATP5PD and ATP5MF and ATP5PF and ATP5ME and ATP5PB) or (ATP5MG and NSF and ATP5PD and ATP5PB and ATP5MF and ATP5MC3 and ATP5PF and ATP5ME) or (ATP5MG and NSF and ATP5PD and ATP5MF and ATP5PB and ATP5PF and ATP5MC3 and ATP5ME) or (NSF and ATP5PB and ATP5PD and ATP5PF and ATP5ME and ATP5MG and ATP5MC2 and ATP5MF) or (ATP5MG and NSF and ATP5PD and ATP5PB and ATP5MF and ATP5MC2 and ATP5PF and ATP5ME) or (ATP5MC3 and ATP5MG and NSF and ATP5PD and ATP5MF and ATP5PF and ATP5ME and ATP5PB) or (NSF and ATP5MF and ATP5PD and ATP5ME and ATP5PB and ATP5MG and ATP5MC2 and ATP5PF) or (NSF and ATP5PB and ATP5PD and ATP5PF and ATP5MC1 and ATP5ME and ATP5MG and ATP5MF) or (ATP5MC2 and NSF and ATP5MF and ATP5PB and ATP5PD and ATP5ME and ATP5MG and ATP5PF) or (ATP5MC3 and ATP5MG and NSF and ATP5PD and ATP5PB and ATP5PF and ATP5MF and ATP5ME) or (ATP5MC3 and ATP5MG and NSF and ATP5PD and ATP5MF and ATP5PF and ATP5ME and ATP5PB) or (ATP5MG and NSF and ATP5PD and ATP5PB and ATP5MF and ATP5MC1 and ATP5PF and ATP5ME) or (ATP5MG and NSF and ATP5PD and ATP5MF and ATP5MC2 and ATP5PB and ATP5PF and ATP5ME) or (ATP5MG and NSF and ATP5MC1 and ATP5PD and ATP5PB and ATP5MF and ATP5PF and ATP5ME) or (ATP5MC3 and ATP5MG and NSF and ATP5PD and ATP5MF and ATP5PB and ATP5PF and ATP5ME) or (ATP5MG and NSF and ATP5MC1 and ATP5PD and ATP5MF and ATP5PB and ATP5PF and ATP5ME) or (ATP5MG and NSF and ATP5PD and ATP5MF and ATP5PB and ATP5PF and ATP5MC1 and ATP5ME) or (ATP5MG and NSF and ATP5PD and ATP5MF and ATP5PF and ATP5ME and ATP5MC3 and ATP5PB) or (ATP5MC2 and NSF and ATP5PB and ATP5PD and ATP5PF and ATP5ME and ATP5MG and ATP5MF) or (ATP5MG and NSF and ATP5MC1 and ATP5PD and ATP5PB and ATP5MF and ATP5PF and ATP5ME) or (NSF and ATP5MF and ATP5PB and ATP5PD and ATP5ME and ATP5MC3 and ATP5MG and ATP5PF) or (NSF and ATP5PB and ATP5PD and ATP5ME and ATP5MC3 and ATP5MG and ATP5PF and ATP5MF) or (ATP5MG and NSF and ATP5MC1 and ATP5PB and ATP5PD and ATP5PF and ATP5MF and ATP5ME) or (ATP5MC3 and ATP5MG and NSF and ATP5PD and ATP5PB and ATP5PF and ATP5MF and ATP5ME) or (ATP5MG and NSF and ATP5PD and ATP5MF and ATP5PF and ATP5MC1 and ATP5ME and ATP5PB) or (ATP5MG and NSF and ATP5MC1 and ATP5PB and ATP5MF and ATP5PD and ATP5PF and ATP5ME) or (ATP5MC3 and NSF and ATP5MF and ATP5PD and ATP5PF and ATP5ME and ATP5PB and ATP5MG) or (ATP5MG and NSF and ATP5PD and ATP5PB and ATP5PF and ATP5MF and ATP5MC3 and ATP5ME) or (ATP5MG and NSF and ATP5PD and ATP5MF and ATP5PF and ATP5MC1 and ATP5ME and ATP5PB) or (ATP5MG and NSF and ATP5PD and ATP5PB and ATP5MF and ATP5PF and ATP5ME and ATP5MC3) or (ATP5MG and NSF and ATP5PD and ATP5MF and ATP5MC2 and ATP5PF and ATP5ME and ATP5PB) or (NSF and ATP5PB and ATP5PD and ATP5ME and ATP5MG and ATP5MC2 and ATP5MF and ATP5PF) or (NSF and ATP5MF and ATP5PB and ATP5PD and ATP5PF and ATP5ME and ATP5MG and ATP5MC3) or (ATP5MG and NSF and ATP5PD and ATP5PB and ATP5MF and ATP5MC2 and ATP5PF and ATP5ME) or (ATP5MC2 and NSF and ATP5MF and ATP5PB and ATP5PD and ATP5PF and ATP5ME and ATP5MG) or (NSF and ATP5MF and ATP5PB and ATP5PD and ATP5MC1 and ATP5ME and ATP5MG and ATP5PF) or (NSF and ATP5MF and ATP5PF and ATP5PD and ATP5ME and ATP5PB and ATP5MG and ATP5MC2) or (ATP5MG and NSF and ATP5MC1 and ATP5PD and ATP5MF and ATP5PF and ATP5ME and ATP5PB) or (ATP5MG and NSF and ATP5MC1 and ATP5PD and ATP5PF and ATP5MF and ATP5ME and ATP5PB) or (ATP5MG and NSF and ATP5PD and ATP5PF and ATP5MF and ATP5MC1 and ATP5ME and ATP5PB) or (ATP5MG and NSF and ATP5PD and ATP5MF and ATP5MC1 and ATP5PF and ATP5ME and ATP5PB) or (ATP5MG and NSF and ATP5MC1 and ATP5PD and ATP5PF and ATP5MF and ATP5ME and ATP5PB) or (ATP5MC2 and NSF and ATP5PD and ATP5ME and ATP5PB and ATP5MG and ATP5PF and ATP5MF) or (ATP5MG and NSF and ATP5PD and ATP5MF and ATP5PB and ATP5MC1 and ATP5PF and ATP5ME) or (NSF and ATP5PD and ATP5ME and ATP5MC3 and ATP5PB and ATP5MG and ATP5MF and ATP5PF) or (ATP5MG and NSF and ATP5PD and ATP5MF and ATP5PB and ATP5PF and ATP5MC3 and ATP5ME) or (ATP5MG and ATP5MC2 and NSF and ATP5PD and ATP5PB and ATP5MF and ATP5PF and ATP5ME) or (ATP5MG and NSF and ATP5PD and ATP5PB and ATP5MF and ATP5PF and ATP5MC3 and ATP5ME) or (ATP5MG and NSF and ATP5PD and ATP5PF and ATP5MF and ATP5MC3 and ATP5ME and ATP5PB) or (ATP5MG and ATP5MC2 and NSF and ATP5PD and ATP5MF and ATP5PB and ATP5PF and ATP5ME) or (ATP5MC3 and NSF and ATP5MF and ATP5PB and ATP5PD and ATP5PF and ATP5ME and ATP5MG) or (ATP5MG and NSF and ATP5PD and ATP5PB and ATP5PF and ATP5MF and ATP5ME and ATP5MC3) or (ATP5MC3 and NSF and ATP5PB and ATP5PD and ATP5ME and ATP5MG and ATP5MF and ATP5PF) or (ATP5MC3 and ATP5MG and NSF and ATP5PD and ATP5MF and ATP5PB and ATP5PF and ATP5ME) or (ATP5MC2 and NSF and ATP5PD and ATP5ME and ATP5PB and ATP5MG and ATP5MF and ATP5PF) or (NSF and ATP5PB and ATP5PD and ATP5MC1 and ATP5ME and ATP5MG and ATP5PF and ATP5MF) or (NSF and ATP5MF and ATP5PD and ATP5ME and ATP5MC3 and ATP5PB and ATP5MG and ATP5PF) or (ATP5MG and NSF and ATP5PD and ATP5MC2 and ATP5MF and ATP5PF and ATP5ME and ATP5PB) or (NSF and ATP5PF and ATP5PB and ATP5PD and ATP5ME and ATP5MG and ATP5MC3 and ATP5MF) or (ATP5MG and NSF and ATP5PD and ATP5PB and ATP5PF and ATP5MC2 and ATP5MF and ATP5ME) or (ATP5MC3 and ATP5MG and NSF and ATP5PD and ATP5MF and ATP5PF and ATP5ME and ATP5PB) or (ATP5MG and NSF and ATP5MC1 and ATP5MF and ATP5PB and ATP5PD and ATP5PF and ATP5ME) or (ATP5MC3 and ATP5MG and NSF and ATP5PD and ATP5MF and ATP5PF and ATP5ME and ATP5PB) or (ATP5MC3 and NSF and ATP5MF and ATP5PD and ATP5ME and ATP5PB and ATP5MG and ATP5PF) or (ATP5MG and ATP5MC2 and NSF and ATP5PD and ATP5PB and ATP5MF and ATP5PF and ATP5ME) or (NSF and ATP5MF and ATP5PD and ATP5ME and ATP5MC3 and ATP5PB and ATP5MG and ATP5PF) or (NSF and ATP5MF and ATP5PD and ATP5MC1 and ATP5ME and ATP5PB and ATP5MG and ATP5PF) or (NSF and ATP5MF and ATP5PD and ATP5MC1 and ATP5ME and ATP5PB and ATP5MG and ATP5PF) or (NSF and ATP5PB and ATP5PD and ATP5ME and ATP5MG and ATP5MF and ATP5MC3 and ATP5PF) or (ATP5MG and NSF and ATP5PD and ATP5MF and ATP5PF and ATP5PB and ATP5ME and ATP5MC3) or (ATP5MG and NSF and ATP5PD and ATP5MF and ATP5PB and ATP5PF and ATP5ME and ATP5MC3) or (ATP5MG and NSF and ATP5PD and ATP5PB and ATP5MF and ATP5PF and ATP5ME and ATP5MC3) or (NSF and ATP5PB and ATP5PD and ATP5MC1 and ATP5ME and ATP5MG and ATP5MF and ATP5PF) or (ATP5MG and NSF and ATP5MC1 and ATP5PD and ATP5PB and ATP5PF and ATP5MF and ATP5ME) or (ATP5MC2 and NSF and ATP5MF and ATP5PD and ATP5ME and ATP5PB and ATP5MG and ATP5PF) or (NSF and ATP5PB and ATP5PD and ATP5ME and ATP5MC3 and ATP5MG and ATP5MF and ATP5PF) or (ATP5MG and NSF and ATP5PD and ATP5PF and ATP5MF and ATP5PB and ATP5MC1 and ATP5ME) or (NSF and ATP5PB and ATP5PD and ATP5PF and ATP5ME and ATP5MC3 and ATP5MG and ATP5MF) or (NSF and ATP5PD and ATP5ME and ATP5PB and ATP5MG and ATP5MC2 and ATP5MF and ATP5PF) or (NSF and ATP5MF and ATP5PB and ATP5PD and ATP5ME and ATP5MG and ATP5PF and ATP5MC3) or (ATP5MG and ATP5MC2 and NSF and ATP5PD and ATP5MF and ATP5PF and ATP5ME and ATP5PB) or (ATP5MG and NSF and ATP5PD and ATP5PF and ATP5MF and ATP5MC2 and ATP5ME and ATP5PB) or (NSF and ATP5PB and ATP5PD and ATP5MC1 and ATP5ME and ATP5MG and ATP5MF and ATP5PF) or (NSF and ATP5MF and ATP5PB and ATP5PD and ATP5PF and ATP5ME and ATP5MG and ATP5MC2) or (ATP5MG and NSF and ATP5PD and ATP5MF and ATP5PB and ATP5MC3 and ATP5PF and ATP5ME) or (ATP5MC3 and NSF and ATP5PD and ATP5PF and ATP5ME and ATP5PB and ATP5MG and ATP5MF) or (NSF and ATP5MF and ATP5PB and ATP5PD and ATP5PF and ATP5ME and ATP5MC3 and ATP5MG) or (NSF and ATP5MF and ATP5PD and ATP5ME and ATP5PB and ATP5MG and ATP5MC2 and ATP5PF) or (ATP5MG and NSF and ATP5MC1 and ATP5MF and ATP5PD and ATP5PF and ATP5ME and ATP5PB) or (ATP5MG and ATP5MC2 and NSF and ATP5PD and ATP5MF and ATP5PB and ATP5PF and ATP5ME) or (ATP5MG and NSF and ATP5PD and ATP5PB and ATP5MF and ATP5MC3 and ATP5PF and ATP5ME) or (ATP5MG and ATP5MC2 and NSF and ATP5PD and ATP5PB and ATP5PF and ATP5MF and ATP5ME) or (ATP5MC3 and NSF and ATP5PB and ATP5PD and ATP5ME and ATP5MG and ATP5MF and ATP5PF) or (ATP5MG and NSF and ATP5MC1 and ATP5PD and ATP5PB and ATP5MF and ATP5PF and ATP5ME) or (ATP5MG and NSF and ATP5MC1 and ATP5PD and ATP5MF and ATP5PB and ATP5PF and ATP5ME) or (ATP5MG and NSF and ATP5MC1 and ATP5PB and ATP5MF and ATP5PD and ATP5PF and ATP5ME) or (ATP5MG and NSF and ATP5PD and ATP5PB and ATP5MC2 and ATP5PF and ATP5MF and ATP5ME) or (NSF and ATP5PB and ATP5PF and ATP5PD and ATP5ME and ATP5MG and ATP5MC2 and ATP5MF) or (ATP5MC3 and ATP5MG and NSF and ATP5PD and ATP5MF and ATP5PF and ATP5ME and ATP5PB) or (ATP5MC3 and ATP5MG and NSF and ATP5PD and ATP5PB and ATP5MF and ATP5PF and ATP5ME) or (ATP5MG and NSF and ATP5PD and ATP5PF and ATP5PB and ATP5MF and ATP5ME and ATP5MC3) or (ATP5MC2 and NSF and ATP5PF and ATP5PB and ATP5PD and ATP5ME and ATP5MG and ATP5MF) or (NSF and ATP5MF and ATP5PD and ATP5MC1 and ATP5ME and ATP5PB and ATP5MG and ATP5PF) or (ATP5MG and NSF and ATP5MC1 and ATP5MF and ATP5PF and ATP5PB and ATP5PD and ATP5ME) or (NSF and ATP5PF and ATP5PB and ATP5PD and ATP5ME and ATP5MG and ATP5MC2 and ATP5MF) or (ATP5MG and NSF and ATP5MC1 and ATP5PD and ATP5MF and ATP5PF and ATP5ME and ATP5PB) or (ATP5MG and NSF and ATP5PD and ATP5PF and ATP5PB and ATP5MF and ATP5MC1 and ATP5ME) or (ATP5MG and NSF and ATP5MC1 and ATP5PD and ATP5MF and ATP5PB and ATP5PF and ATP5ME) or (ATP5MC3 and ATP5MG and NSF and ATP5PD and ATP5MF and ATP5PF and ATP5ME and ATP5PB) or (ATP5MC3 and ATP5MG and NSF and ATP5PD and ATP5PB and ATP5MF and ATP5PF and ATP5ME)or (ATP5MG and NSF and ATP5PD and ATP5PF and ATP5MF and ATP5MC3 and ATP5ME and ATP5PB) or (NSF and ATP5PB and ATP5PD and ATP5ME and ATP5MC3 and ATP5MG and ATP5MF and ATP5PF) or (ATP5MG and NSF and ATP5PD and ATP5MF and ATP5MC2 and ATP5PF and ATP5ME and ATP5PB) or (ATP5MG and NSF and ATP5MC1 and ATP5PD and ATP5MF and ATP5PB and ATP5PF and ATP5ME) or (ATP5MG and NSF and ATP5MC1 and ATP5PB and ATP5PD and ATP5MF and ATP5PF and ATP5ME) or (ATP5MG and NSF and ATP5PD and ATP5MF and ATP5PF and ATP5ME and ATP5MC3 and ATP5PB) or (ATP5MC3 and ATP5MG and NSF and ATP5PD and ATP5MF and ATP5PF and ATP5ME and ATP5PB) or (ATP5MC2 and NSF and ATP5MF and ATP5PB and ATP5PD and ATP5ME and ATP5MG and ATP5PF) or (NSF and ATP5PD and ATP5ME and ATP5PB and ATP5MG and ATP5MC2 and ATP5PF and ATP5MF) or (ATP5MG and NSF and ATP5PD and ATP5MF and ATP5PF and ATP5MC1 and ATP5ME and ATP5PB) or (ATP5MG and NSF and ATP5MC1 and ATP5PD and ATP5MF and ATP5PF and ATP5ME and ATP5PB) or (ATP5MG and NSF and ATP5PD and ATP5MF and ATP5PF and ATP5ME and ATP5MC3 and ATP5PB) or (ATP5MG and NSF and ATP5PD and ATP5MC2 and ATP5PB and ATP5MF and ATP5PF and ATP5ME) or (ATP5MC3 and NSF and ATP5PB and ATP5PF and ATP5PD and ATP5ME and ATP5MG and ATP5MF) or (ATP5MG and NSF and ATP5MC1 and ATP5PD and ATP5MF and ATP5PF and ATP5ME and ATP5PB) or (ATP5MC3 and NSF and ATP5PB and ATP5PD and ATP5PF and ATP5ME and ATP5MG and ATP5MF) or (ATP5MC2 and NSF and ATP5PD and ATP5ME and ATP5PB and ATP5MG and ATP5PF and ATP5MF) or (ATP5MG and NSF and ATP5PD and ATP5MF and ATP5PB and ATP5PF and ATP5ME and ATP5MC3) or (ATP5MG and NSF and ATP5PD and ATP5MF and ATP5MC2 and ATP5PF and ATP5ME and ATP5PB) or (ATP5MG and ATP5MC2 and NSF and ATP5PD and ATP5MF and ATP5PF and ATP5ME and ATP5PB) or (ATP5MG and NSF and ATP5PD and ATP5MF and ATP5PB and ATP5PF and ATP5MC1 and ATP5ME) or (NSF and ATP5PB and ATP5PD and ATP5PF and ATP5ME and ATP5MG and ATP5MF and ATP5MC3) or (ATP5MG and NSF and ATP5PD and ATP5PB and ATP5MF and ATP5PF and ATP5ME and ATP5MC3) or (ATP5MC2 and NSF and ATP5PF and ATP5PD and ATP5ME and ATP5PB and ATP5MG and ATP5MF) or (NSF and ATP5PB and ATP5PD and ATP5ME and ATP5MC3 and ATP5MG and ATP5PF and ATP5MF) or (ATP5MG and ATP5MC2 and NSF and ATP5PD and ATP5PB and ATP5MF and ATP5PF and ATP5ME) or (ATP5MG and ATP5MC2 and NSF and ATP5PD and ATP5MF and ATP5PB and ATP5PF and ATP5ME) or (ATP5MG and NSF and ATP5PD and ATP5PF and ATP5MF and ATP5MC1 and ATP5ME and ATP5PB) or (ATP5MG and NSF and ATP5MC1 and ATP5PD and ATP5MF and ATP5PF and ATP5ME and ATP5PB) or (ATP5MG and NSF and ATP5MC1 and ATP5MF and ATP5PB and ATP5PD and ATP5PF and ATP5ME) or (NSF and ATP5PB and ATP5PD and ATP5ME and ATP5MG and ATP5PF and ATP5MC3 and ATP5MF) or (ATP5MG and NSF and ATP5MC1 and ATP5PD and ATP5MF and ATP5PB and ATP5PF and ATP5ME) or (NSF and ATP5PD and ATP5ME and ATP5PB and ATP5MG and ATP5MC2 and ATP5PF and ATP5MF) or (ATP5MC3 and ATP5MG and NSF and ATP5PD and ATP5PF and ATP5PB and ATP5MF and ATP5ME) or (ATP5MG and NSF and ATP5MC1 and ATP5PB and ATP5MF and ATP5PD and ATP5PF and ATP5ME) or (NSF and ATP5PB and ATP5PD and ATP5PF and ATP5ME and ATP5MC3 and ATP5MG and ATP5MF) or (NSF and ATP5PF and ATP5PB and ATP5PD and ATP5MC1 and ATP5ME and ATP5MG and ATP5MF) or (ATP5MG and NSF and ATP5PD and ATP5MF and ATP5PB and ATP5PF and ATP5MC2 and ATP5ME) or (ATP5MG and NSF and ATP5PD and ATP5PF and ATP5MF and ATP5PB and ATP5MC3 and ATP5ME) or (ATP5MG and NSF and ATP5PD and ATP5MF and ATP5PB and ATP5PF and ATP5MC3 and ATP5ME) or (NSF and ATP5PD and ATP5PF and ATP5ME and ATP5PB and ATP5MG and ATP5MF and ATP5MC3) or (NSF and ATP5MF and ATP5PD and ATP5ME and ATP5PB and ATP5MG and ATP5MC2 and ATP5PF) or (NSF and ATP5MF and ATP5PF and ATP5PB and ATP5PD and ATP5ME and ATP5MG and ATP5MC3) or (NSF and ATP5PB and ATP5PD and ATP5ME and ATP5MG and ATP5MC2 and ATP5PF and ATP5MF) or (ATP5MC2 and NSF and ATP5MF and ATP5PB and ATP5PD and ATP5ME and ATP5MG and ATP5PF) or (ATP5MC3 and NSF and ATP5PB and ATP5PF and ATP5PD and ATP5ME and ATP5MG and ATP5MF) or (NSF and ATP5PB and ATP5PD and ATP5MC1 and ATP5ME and ATP5MG and ATP5MF and ATP5PF) or (ATP5MG and NSF and ATP5PD and ATP5PB and ATP5PF and ATP5MF and ATP5MC1 and ATP5ME) or (NSF and ATP5PB and ATP5PD and ATP5ME and ATP5MG and ATP5MC2 and ATP5MF and ATP5PF) or (NSF and ATP5MF and ATP5PB and ATP5PD and ATP5MC1 and ATP5ME and ATP5MG and ATP5PF) or (ATP5MG and NSF and ATP5PD and ATP5MF and ATP5PF and ATP5MC3 and ATP5ME and ATP5PB) or (NSF and ATP5PD and ATP5ME and ATP5PB and ATP5MG and ATP5MC2 and ATP5MF and ATP5PF) or (ATP5MG and NSF and ATP5PD and ATP5PB and ATP5PF and ATP5MF and ATP5MC1 and ATP5ME) or (ATP5MG and NSF and ATP5MC1 and ATP5MF and ATP5PB and ATP5PD and ATP5PF and ATP5ME) or (NSF and ATP5MF and ATP5PB and ATP5PD and ATP5ME and ATP5MG and ATP5PF and ATP5MC3) or (NSF and ATP5PB and ATP5PD and ATP5MC1 and ATP5ME and ATP5MG and ATP5MF and ATP5PF) or (ATP5MG and NSF and ATP5MC1 and ATP5MF and ATP5PF and ATP5PD and ATP5ME and ATP5PB) or (ATP5MG and NSF and ATP5PD and ATP5PB and ATP5MC2 and ATP5MF and ATP5PF and ATP5ME) or (NSF and ATP5PB and ATP5PD and ATP5PF and ATP5ME and ATP5MG and ATP5MF and ATP5MC3) or (ATP5MC2 and NSF and ATP5PF and ATP5PD and ATP5ME and ATP5PB and ATP5MG and ATP5MF) or (ATP5MG and NSF and ATP5MC1 and ATP5MF and ATP5PB and ATP5PD and ATP5PF and ATP5ME) or (NSF and ATP5PB and ATP5PD and ATP5ME and ATP5MC3 and ATP5MG and ATP5MF and ATP5PF) or (NSF and ATP5PB and ATP5PD and ATP5MC1 and ATP5ME and ATP5MG and ATP5PF and ATP5MF) or (ATP5MG and NSF and ATP5PD and ATP5MF and ATP5PF and ATP5ME and ATP5MC3 and ATP5PB) or (ATP5MG and NSF and ATP5PD and ATP5MC2 and ATP5MF and ATP5PF and ATP5ME and ATP5PB) or (ATP5MG and NSF and ATP5MC1 and ATP5PD and ATP5MF and ATP5PF and ATP5ME and ATP5PB) or (NSF and ATP5PB and ATP5PD and ATP5ME and ATP5MG and ATP5MC2 and ATP5MF and ATP5PF) or (NSF and ATP5MF and ATP5PF and ATP5PD and ATP5ME and ATP5MC3 and ATP5PB and ATP5MG) or (ATP5MC3 and NSF and ATP5PF and ATP5PB and ATP5PD and ATP5ME and ATP5MG and ATP5MF) or (NSF and ATP5PB and ATP5PD and ATP5ME and ATP5MG and ATP5PF and ATP5MC3 and ATP5MF) or (ATP5MC3 and NSF and ATP5PD and ATP5ME and ATP5PB and ATP5MG and ATP5PF and ATP5MF) or (ATP5MG and NSF and ATP5MC1 and ATP5PD and ATP5MF and ATP5PB and ATP5PF and ATP5ME) or (ATP5MG and ATP5MC2 and NSF and ATP5PD and ATP5PB and ATP5MF and ATP5PF and ATP5ME) or (ATP5MG and ATP5MC2 and NSF and ATP5PD and ATP5MF and ATP5PF and ATP5ME and ATP5PB) or (ATP5MC2 and NSF and ATP5PB and ATP5PD and ATP5ME and ATP5MG and ATP5PF and ATP5MF) or (NSF and ATP5MF and ATP5PF and ATP5PD and ATP5MC1 and ATP5ME and ATP5PB and ATP5MG) or (ATP5MG and NSF and ATP5PD and ATP5MF and ATP5PF and ATP5MC3 and ATP5ME and ATP5PB) or (ATP5MG and ATP5MC2 and NSF and ATP5PD and ATP5MF and ATP5PB and ATP5PF and ATP5ME) or (ATP5MG and ATP5MC2 and NSF and ATP5PD and ATP5PB and ATP5PF and ATP5MF and ATP5ME) or (ATP5MC3 and ATP5MG and NSF and ATP5PD and ATP5PB and ATP5MF and ATP5PF and ATP5ME) or (ATP5MC3 and NSF and ATP5MF and ATP5PB and ATP5PD and ATP5ME and ATP5MG and ATP5PF) or (NSF and ATP5PB and ATP5PD and ATP5ME and ATP5MC3 and ATP5MG and ATP5PF and ATP5MF) or (NSF and ATP5PF and ATP5PD and ATP5ME and ATP5PB and ATP5MG and ATP5MC3 and ATP5MF) or (ATP5MC2 and NSF and ATP5PD and ATP5PF and ATP5ME and ATP5PB and ATP5MG and ATP5MF) or (ATP5MG and NSF and ATP5PD and ATP5MF and ATP5PB and ATP5PF and ATP5MC3 and ATP5ME) or (NSF and ATP5MF and ATP5PB and ATP5PF and ATP5PD and ATP5ME and ATP5MG and ATP5MC3) or (NSF and ATP5PD and ATP5ME and ATP5PB and ATP5MG and ATP5PF and ATP5MC3 and ATP5MF) or (ATP5MG and NSF and ATP5PD and ATP5MF and ATP5PB and ATP5MC1 and ATP5PF and ATP5ME) or (ATP5MC2 and NSF and ATP5MF and ATP5PB and ATP5PD and ATP5ME and ATP5MG and ATP5PF) or (ATP5MG and NSF and ATP5PD and ATP5PB and ATP5MF and ATP5PF and ATP5ME and ATP5MC3) or (NSF and ATP5MF and ATP5PB and ATP5PD and ATP5ME and ATP5MG and ATP5MC2 and ATP5PF) or (NSF and ATP5PB and ATP5PD and ATP5ME and ATP5MG and ATP5MC3 and ATP5MF and ATP5PF) or (ATP5MG and NSF and ATP5PD and ATP5MF and ATP5MC2 and ATP5PB and ATP5PF and ATP5ME) or (ATP5MG and NSF and ATP5PD and ATP5PF and ATP5MF and ATP5MC1 and ATP5ME and ATP5PB) or (ATP5MG and NSF and ATP5MC1 and ATP5PD and ATP5PF and ATP5MF and ATP5PB and ATP5ME) or (NSF and ATP5MF and ATP5PD and ATP5PF and ATP5ME and ATP5MC3 and ATP5PB and ATP5MG) or (ATP5MG and NSF and ATP5MC1 and ATP5PD and ATP5MF and ATP5PB and ATP5PF and ATP5ME) or (ATP5MG and NSF and ATP5PD and ATP5MF and ATP5PB and ATP5PF and ATP5ME and ATP5MC3) or (NSF and ATP5PD and ATP5PF and ATP5ME and ATP5PB and ATP5MG and ATP5MC2 and ATP5MF) or (ATP5MC2 and NSF and ATP5MF and ATP5PD and ATP5ME and ATP5PB and ATP5MG and ATP5PF) or (ATP5MG and NSF and ATP5MC1 and ATP5MF and ATP5PB and ATP5PD and ATP5PF and ATP5ME) or (ATP5MC3 and NSF and ATP5PB and ATP5PD and ATP5ME and ATP5MG and ATP5PF and ATP5MF) or (ATP5MG and NSF and ATP5PD and ATP5PB and ATP5MF and ATP5PF and ATP5ME and ATP5MC3) or (ATP5MG and NSF and ATP5PD and ATP5MF and ATP5MC1 and ATP5PF and ATP5ME and ATP5PB) or (ATP5MG and ATP5MC2 and NSF and ATP5PD and ATP5MF and ATP5PB and ATP5PF and ATP5ME) or (ATP5MG and NSF and ATP5PD and ATP5MF and ATP5PF and ATP5ME and ATP5MC3 and ATP5PB) or (ATP5MC2 and NSF and ATP5PB and ATP5PD and ATP5ME and ATP5MG and ATP5MF and ATP5PF) or (ATP5MC3 and NSF and ATP5PB and ATP5PD and ATP5ME and ATP5MG and ATP5MF and ATP5PF) or (ATP5MC3 and NSF and ATP5MF and ATP5PD and ATP5ME and ATP5PB and ATP5MG and ATP5PF) or (ATP5MG and NSF and ATP5MC1 and ATP5PF and ATP5MF and ATP5PB and ATP5PD and ATP5ME) or (ATP5MG and NSF and ATP5MC1 and ATP5MF and ATP5PD and ATP5PF and ATP5ME and ATP5PB) or (NSF and ATP5MF and ATP5PF and ATP5PB and ATP5PD and ATP5ME and ATP5MC3 and ATP5MG) or (ATP5MG and NSF and ATP5MC1 and ATP5PD and ATP5PB and ATP5PF and ATP5MF and ATP5ME) or (NSF and ATP5PF and ATP5PB and ATP5PD and ATP5ME and ATP5MC3 and ATP5MG and ATP5MF) or (ATP5MG and NSF and ATP5PD and ATP5MC2 and ATP5PB and ATP5PF and ATP5MF and ATP5ME) or (ATP5MG and NSF and ATP5PD and ATP5MF and ATP5PB and ATP5PF and ATP5ME and ATP5MC3) or (ATP5MC3 and NSF and ATP5MF and ATP5PB and ATP5PD and ATP5PF and ATP5ME and ATP5MG) or (NSF and ATP5MF and ATP5PB and ATP5PF and ATP5PD and ATP5ME and ATP5MC3 and ATP5MG) or (ATP5MG and NSF and ATP5PD and ATP5MF and ATP5PB and ATP5PF and ATP5MC3 and ATP5ME) or (ATP5MC3 and ATP5MG and NSF and ATP5PD and ATP5PF and ATP5MF and ATP5ME and ATP5PB) or (ATP5MG and NSF and ATP5PD and ATP5PB and ATP5PF and ATP5MF and ATP5MC1 and ATP5ME) or (NSF and ATP5MF and ATP5PB and ATP5PD and ATP5ME and ATP5MG and ATP5PF and ATP5MC3) or (ATP5MG and NSF and ATP5MC1 and ATP5PD and ATP5PB and ATP5PF and ATP5MF and ATP5ME) or (NSF and ATP5PB and ATP5PD and ATP5PF and ATP5ME and ATP5MG and ATP5MC2 and ATP5MF) or (NSF and ATP5PD and ATP5PF and ATP5MC1 and ATP5ME and ATP5PB and ATP5MG and ATP5MF) or (NSF and ATP5PD and ATP5ME and ATP5PB and ATP5MG and ATP5MC2 and ATP5MF and ATP5PF) or (ATP5MC2 and NSF and ATP5PB and ATP5PD and ATP5ME and ATP5MG and ATP5MF and ATP5PF) or (ATP5MC3 and ATP5MG and NSF and ATP5PD and ATP5MF and ATP5PF and ATP5ME and ATP5PB) or (ATP5MG and NSF and ATP5MC1 and ATP5PB and ATP5PF and ATP5MF and ATP5PD and ATP5ME) or (ATP5MG and NSF and ATP5MC1 and ATP5PD and ATP5MF and ATP5PB and ATP5PF and ATP5ME) or (ATP5MG and NSF and ATP5PD and ATP5PB and ATP5PF and ATP5MF and ATP5MC3 and ATP5ME) or (NSF and ATP5PB and ATP5PD and ATP5ME and ATP5MG and ATP5MC2 and ATP5PF and ATP5MF) or (ATP5MG and NSF and ATP5PD and ATP5MF and ATP5MC2 and ATP5PF and ATP5ME and ATP5PB) or (NSF and ATP5MF and ATP5PB and ATP5PD and ATP5ME and ATP5MC3 and ATP5MG and ATP5PF) or (NSF and ATP5MF and ATP5PD and ATP5ME and ATP5MC3 and ATP5PB and ATP5MG and ATP5PF) or (NSF and ATP5MF and ATP5PF and ATP5PD and ATP5ME and ATP5PB and ATP5MG and ATP5MC3) or (ATP5MG and NSF and ATP5PD and ATP5PB and ATP5PF and ATP5MF and ATP5MC2 and ATP5ME) or (ATP5MC3 and NSF and ATP5PD and ATP5ME and ATP5PB and ATP5MG and ATP5MF and ATP5PF) or (ATP5MG and ATP5MC2 and NSF and ATP5PD and ATP5MF and ATP5PB and ATP5PF and ATP5ME) or (NSF and ATP5PB and ATP5PD and ATP5ME and ATP5MC3 and ATP5MG and ATP5MF and ATP5PF) or (ATP5MG and NSF and ATP5PD and ATP5MF and ATP5MC2 and ATP5PB and ATP5PF and ATP5ME) or (ATP5MC3 and ATP5MG and NSF and ATP5PD and ATP5PB and ATP5PF and ATP5MF and ATP5ME) or (ATP5MC3 and ATP5MG and NSF and ATP5PD and ATP5PF and ATP5MF and ATP5ME and ATP5PB) or (ATP5MG and NSF and ATP5PD and ATP5PB and ATP5MF and ATP5PF and ATP5MC1 and ATP5ME) or (NSF and ATP5PB and ATP5PD and ATP5PF and ATP5MC1 and ATP5ME and ATP5MG and ATP5MF) or (ATP5MC2 and NSF and ATP5PD and ATP5ME and ATP5PB and ATP5MG and ATP5MF and ATP5PF) or (ATP5MC2 and NSF and ATP5MF and ATP5PB and ATP5PD and ATP5ME and ATP5MG and ATP5PF) or (ATP5MG and NSF and ATP5PD and ATP5PB and ATP5MF and ATP5MC1 and ATP5PF and ATP5ME) or (ATP5MG and NSF and ATP5MC1 and ATP5MF and ATP5PB and ATP5PF and ATP5PD and ATP5ME) or (ATP5MC3 and ATP5MG and NSF and ATP5PD and ATP5PF and ATP5MF and ATP5PB and ATP5ME) or (NSF and ATP5PB and ATP5PD and ATP5ME and ATP5MG and ATP5MC2 and ATP5MF and ATP5PF)or (ATP5MC3 and ATP5MG and NSF and ATP5PD and ATP5PB and ATP5PF and ATP5MF and ATP5ME) or (ATP5MG and NSF and ATP5PD and ATP5MF and ATP5PF and ATP5ME and ATP5MC3 and ATP5PB) or (NSF and ATP5PB and ATP5PF and ATP5PD and ATP5MC1 and ATP5ME and ATP5MG and ATP5MF) or (ATP5MG and NSF and ATP5MC1 and ATP5PD and ATP5MF and ATP5PF and ATP5ME and ATP5PB) or (ATP5MG and NSF and ATP5PD and ATP5MF and ATP5PB and ATP5PF and ATP5MC1 and ATP5ME) or (NSF and ATP5MF and ATP5PB and ATP5PD and ATP5MC1 and ATP5ME and ATP5MG and ATP5PF) or (ATP5MG and ATP5MC2 and NSF and ATP5PD and ATP5PB and ATP5MF and ATP5PF and ATP5ME)) and (ATP5PO and ATP5MGL and DMAC2L) | -
CD4Tcells_ATPtm | CD4Tcells_adp [cytosol] + CD4Tcells_atp [mitochondrion] → CD4Tcells_atp [cytosol] + CD4Tcells_adp [mitochondrion] | several | - | SLC25A4 or SLC25A6 or SLC25A5 | -

Subsystem: Transport